Glycolysis / Gluconeogenesis in Ralstonia pseudosolanacearum GMI1000
Subsystem of No description (dengxiao01/model_contorl), a genome-scale metabolic model of Ralstonia pseudosolanacearum GMI1000. It holds 7 reactions and 7 genes.
The model file names no subsystems; reactions are grouped by the subsystem or pathway that their identifiers have in BiGG, VMH, KEGG or MetaCyc, so a group may be only a fragment of its pathway.

reaction | equation | compartment | EC | gene rule | PMID
mnxr147046 | beta-D-fructose 1,6-bisphosphate + H2O <-> beta-D-fructose 6-phosphate + phosphate | generic compartment 1 | 3.1.3.11 | fbp1;RSc2126 | -
mnxr191159 | (2R)-3-phospho-glyceroyl phosphate + ADP <-> ATP + (2R)-3-phosphoglycerate | generic compartment 1 | 2.7.2.10, 2.7.2.3 | pgk;RSc0571;RS04894 | -
mnxr191943 | NADH + (2R)-3-phospho-glyceroyl phosphate + H(+) <-> D-glyceraldehyde 3-phosphate + NAD(+) + phosphate | generic compartment 1 | 1.2.1.12, 1.2.1.13, 1.2.1.59 | gapA;gap;RSc2749;RS00105 | -
mnxr146574 | D-glyceraldehyde 3-phosphate <-> dihydroxyacetone phosphate | generic compartment 1 | 5.3.1.1 | tpiA;RSc2064;RS03629 | -
mnxr191953 | D-glucose 6-phosphate + H(+) + ADP <-> D-glucose + ATP | generic compartment 1 | 2.7.1.1, 2.7.1.2, 2.7.1.4, 2.7.1.55, 2.7.1.59, 2.7.1.60 | glk;RSp1557;RS02113 | -
mnxr97932 | (2R)-2-phosphoglycerate <-> phosphoenolpyruvate + H2O | generic compartment 1 | 4.2.1.11 | eno;RSc1129;RS04624 | -
mnxr188627 | GDP + CO2 + phosphoenolpyruvate <-> GTP + oxaloacetate | generic compartment 1 | 4.1.1.32, 4.1.1.49 | pckG;pckA;RSc0017;RS01839 | -